Model Exported from COBRA Toolbox (hongzhonglu/yeast_GEM_multi_omics_analysis): Transport [c, v]
Organism: Saccharomyces cerevisiae S288C
45 reactions and 16 genes.

1. glutathione transport
   glutathione (s_0750) ⇌ glutathione (s_0753)  (cytoplasm)
   Genes: YCF1 [YDR135C] or BPT1 [YLL015W]

2. glycogen vacuolar 'transport' via autophagy
   glycogen (s_0773) → glycogen (s_0774)  (cytoplasm)

3. L-arganine transport
   H+ (s_0802) + L-arginine (s_0965) → H+ (s_0794) + L-arginine (s_0968)  (cytoplasm)
   Genes: YPQ1 [YOL092W] or VBA2 [YBR293W]

4. L-cystine transport
   H+ (s_0802) + L-cystine (s_0985) → H+ (s_0794) + L-cystine (s_0984)  (cytoplasm)
   Genes: ERS1 [YCR075C]

5. L-histidine transport, vacuolar
   H+ (s_0802) + L-histidine (s_1006) → H+ (s_0794) + L-histidine (s_1009)  (cytoplasm)
   Genes: YPQ1 [YOL092W] or VBA2 [YBR293W] or VBA3 [YCL069W] or VBA1 [YMR088C]

6. L-lysine transport
   H+ (s_0802) + L-lysine (s_1025) → H+ (s_0794) + L-lysine (s_1028)  (cytoplasm)
   Genes: YPQ1 [YOL092W] or VBA2 [YBR293W] or VBA3 [YCL069W] or VBA1 [YMR088C]

7. putrescine transport
   H+ (s_0802) + putrescine (s_1389) ⇌ H+ (s_0794) + putrescine (s_1391)  (cytoplasm)
   Genes: TPO1 [YLL028W] or TPO4 [YOR273C]

8. spermidine transport
   H+ (s_0802) + spermidine (s_1439) ⇌ H+ (s_0794) + spermidine (s_1441)  (cytoplasm)
   Genes: TPO1 [YLL028W] or TPO4 [YOR273C]

9. spermine transport
   H+ (s_0802) + spermine (s_1442) ⇌ H+ (s_0794) + spermine (s_1444)  (cytoplasm)
   Genes: TPO2 [YGR138C] or TPO1 [YLL028W] or TPO4 [YOR273C] or TPO3 [YPR156C]

10. H+ diffusion
   H+ (s_0794) ⇌ H+ (s_0802)  (cytoplasm)

11. trehalose vacuolar transport
   trehalose (s_1520) ⇌ trehalose (s_1522)  (cytoplasm)

12. water diffusion
   H2O (s_0803) ⇌ H2O (s_0810)  (cytoplasm)

13. Calcium-transporting ATPase 2 (EC 3.6.3.8) (Vacuolar Ca(2+)-ATPase)
   H2O + Ca(2+) + ATP → H+ + phosphate + Ca(2+) + ADP  (cytoplasm)
   Genes: PMC1 [YGL006W]
   Note: added after new annotation (PR #142)

14. L-alanyl-L-glutamate transport in via proton symport
   H+ (s_0794) + Ala-Glu (s_4038) ⇌ H+ (s_0802) + Ala-Glu (s_4039)  (cytoplasm)

15. Ala-Thr transport via proton symport
   H+ (s_0794) + Ala-Thr (s_4041) ⇌ H+ (s_0802) + Ala-Thr (s_4042)  (cytoplasm)
   Note: added after the Biolog update (PR #149); Ala-Thr_N Source

16. Gly-Met transport via proton symport
   H+ (s_0794) + Gly-Met (s_4086) ⇌ H+ (s_0802) + Gly-Met (s_4087)  (cytoplasm)

17. Gly-Gln transport via proton symport
   H+ (s_0794) + Gly-Gln (s_4057) ⇌ H+ (s_0802) + Gly-Gln (s_4058)  (cytoplasm)

18. Ala-Gln transport via proton symport
   H+ (s_0794) + Ala-Gln (s_4035) ⇌ H+ (s_0802) + Ala-Gln (s_4036)  (cytoplasm)

19. Ala-His transport via proton symport
   H+ (s_0794) + Ala-His (s_4051) ⇌ H+ (s_0802) + Ala-His (s_4052)  (cytoplasm)

20. ala-L-asp-L transport via proton symport
   H+ (s_0794) + Ala-Asp (s_4120) ⇌ H+ (s_0802) + Ala-Asp (s_4121)  (cytoplasm)

21. Gly-Glu transport via proton symport (cytosol to vacuole)
   H+ (s_0794) + Gly-Glu (s_4060) ⇌ H+ (s_0802) + Gly-Glu (s_4061)  (cytoplasm)
   Note: added after the Biolog update (PR #149); Gly-Glu_N Source

22. L-methionine transport, vacuoluar
   L-methionine (s_1029) ⇌ L-methionine (s_3758)  (cytoplasm)
   Note: added after the Biolog update (PR #149); L-methionine_N Source

23. L-threonine transport, vacuoluar
   L-threonine (s_1045) ⇌ L-threonine (s_4043)  (cytoplasm)
   Note: added after the Biolog update (PR #149); L-threonine_N Source

24. Met-Ala transport via proton symport (cytosol to vacuole)
   H+ (s_0794) + Met-Ala (s_4144) ⇌ H+ (s_0802) + Met-Ala (s_3757)  (cytoplasm)
   Note: added after the Biolog update (PR #149); Met-Ala_N Source

25. Ala-Leu transport via proton symport (cytosol to vacuole)
   H+ (s_0794) + Ala-Leu (s_4169) ⇌ H+ (s_0802) + Ala-Leu (s_3840)  (cytoplasm)
   Note: added after the Biolog update (PR #149); Ala-Leu_N Source

26. L-alanylglycine transport via proton antiport
   H+ (s_0794) + Ala-Gly (s_4171) ⇌ H+ (s_0802) + Ala-Gly (s_3838)  (cytoplasm)

27. Gly-Asn transport via proton symport
   H+ (s_0794) + Gly-Asn (s_4054) ⇌ H+ (s_0802) + Gly-Asn (s_4055)  (cytoplasm)
   Note: added after the Biolog update (PR #149); Gly-Asn_N Source

28. L-alanine transport in via proton symport
   H+ (s_0794) + L-alanine (s_0955) ⇌ H+ (s_0802) + L-alanine (s_3759)  (cytoplasm)

29. Glycine transport (vacuole)
   H+ (s_0794) + L-glycine (s_1003) ⇌ H+ (s_0802) + L-glycine (s_3839)  (cytoplasm)

30. ATP transport
   ATP (s_0434) + ADP (s_3883) ⇌ ADP (s_0394) + ATP (s_3881)  (cytoplasm)

31. D-mannose 6-phosphate transport
   D-mannose 6-phosphate (s_0574) ⇌ D-mannose 6-phosphate (s_3898)  (cytoplasm)

32. polyphosphate transport, v-c
   H+ (s_0802) + polyphosphate (s_4290) ⇌ H+ (s_0794) + polyphosphate (s_4018)  (cytoplasm)
   Note: Volatile esters and polyphosphate curation (PR #337)

33. L-asparagine transport
   H+ (s_0802) + L-asparagine (s_0969) → H+ (s_0794) + L-asparagine (s_0972)  (cytoplasm)
   Genes: AVT1 [YJR001W]

34. L-aspartate transport
   H+ (s_0802) + L-asparagine (s_0972) → H+ (s_0794) + L-asparagine (s_0969)  (cytoplasm)
   Genes: AVT3 [YKL146W] or AVT4 [YNL101W]

35. L-glutamine transport
   H+ (s_0802) + L-glutamine (s_0999) → H+ (s_0794) + L-glutamine (s_1002)  (cytoplasm)
   Genes: AVT1 [YJR001W]

36. L-glutamine transport
   H+ (s_0802) + L-glutamine (s_1002) → H+ (s_0794) + L-glutamine (s_0999)  (cytoplasm)
   Genes: AVT3 [YKL146W] or AVT4 [YNL101W]

37. L-isoleucine transport
   L-isoleucine (s_1019) ⇌ L-isoleucine (s_1016)  (cytoplasm)
   Genes: ATG22 [YCL038C]

38. L-isoleucine transport
   H+ (s_0802) + L-isoleucine (s_1016) → H+ (s_0794) + L-isoleucine (s_1019)  (cytoplasm)
   Genes: AVT1 [YJR001W]

39. L-isoleucine transport
   H+ (s_0802) + L-isoleucine (s_1019) → H+ (s_0794) + L-isoleucine (s_1016)  (cytoplasm)
   Genes: AVT3 [YKL146W] or AVT4 [YNL101W]

40. L-leucine transport, vacuoluar
   L-leucine (s_1024) ⇌ L-leucine (s_1021)  (cytoplasm)
   Genes: ATG22 [YCL038C]

41. L-leucine transport, vacuoluar
   H+ (s_0802) + L-leucine (s_1021) → H+ (s_0794) + L-leucine (s_1024)  (cytoplasm)
   Genes: AVT1 [YJR001W]

42. L-leucine transport, vacuoluar
   H+ (s_0802) + L-leucine (s_1024) → H+ (s_0794) + L-leucine (s_1021)  (cytoplasm)
   Genes: AVT3 [YKL146W] or AVT4 [YNL101W]

43. L-tyrosine transport
   L-tyrosine (s_1055) ⇌ L-tyrosine (s_1051)  (cytoplasm)
   Genes: ATG22 [YCL038C]

44. L-tyrosine transport
   H+ (s_0802) + L-tyrosine (s_1051) → H+ (s_0794) + L-tyrosine (s_1055)  (cytoplasm)
   Genes: VBA2 [YBR293W] or AVT1 [YJR001W]

45. L-tyrosine transport
   H+ (s_0802) + L-tyrosine (s_1055) → H+ (s_0794) + L-tyrosine (s_1051)  (cytoplasm)
   Genes: AVT3 [YKL146W] or AVT4 [YNL101W]